One subsystem of The Consensus Genome-Scale Metabolic Model of Yeast (hongzhonglu/digital_cell_course), a genome-scale metabolic model of Saccharomyces cerevisiae S288C: 4 reactions.

1. lignoceric acid transport, ER membrane-ER
   lignoceric acid [endoplasmic reticulum membrane] <=> lignoceric acid [endoplasmic reticulum]
   MetaNetX MNXR128298

2. cerotic acid transport, ER membrane-ER
   cerotic acid [endoplasmic reticulum membrane] <=> cerotic acid [endoplasmic reticulum]
   MetaNetX MNXR136128

3. ergosterol transport, ER-ER membrane
   ergosterol [endoplasmic reticulum] <=> ergosterol [endoplasmic reticulum membrane]
   MetaNetX MNXR97950

4. phosphate transport, ER-ER membrane
   phosphate [endoplasmic reticulum] => phosphate [endoplasmic reticulum membrane]
   MetaNetX MNXR102871

Subsystem: Transport [erm, er]